Model Exported from COBRA Toolbox (emilpaulitz/PCM): Vitamin B6 metabolism
Organism: an organism or community that the file does not name
12 reactions and 3 genes.

1. pyridoxal-5'-phosphate phosphohydrolase, EC 3.1.3.74
   H2O, water + Pyridoxal phosphate + 0.393714 prot_Q8RYE9 -> Orthophosphate + 2 H+, proton + Pyridoxal  (chloroplast)
   Genes: At2g33255
   Rhea 20533, 20534; KEGG R00173; MetaNetX MNXR103368

2. pyridoxal-5'-phosphate phosphohydrolase (reversible), EC 3.1.3.74
   Orthophosphate + 2 H+, proton + Pyridoxal + 0.393714 prot_Q8RYE9 -> H2O, water + Pyridoxal phosphate  (chloroplast)
   Genes: At2g33255
   Rhea 20533, 20534; KEGG R00173; MetaNetX MNXR103368

3. pyridoxamine-5'-phosphate:oxygen oxidoreductase (deaminating), EC 1.4.3.5
   H2O, water + O2, oxygen + H+, proton + Pyridoxamine phosphate + 0.499798 prot_Q9LTX3 -> Pyridoxal phosphate + Hydrogen peroxide + Ammonia  (chloroplast)
   Genes: At5g49970
   Rhea 15817, 15818; KEGG R00277; MetaNetX MNXR103355
   Note: Imported from aragem model, gpr from Uniprot

4. pyridoxamine:oxygen oxidoreductase (deaminating), EC 1.4.3.5
   H2O, water + O2, oxygen + H+, proton + Pyridoxamine + 0.499798 prot_Q9LTX3 -> Hydrogen peroxide + Pyridoxal + Ammonia  (chloroplast)
   Genes: At5g49970
   Rhea 30775, 30776; KEGG R01710; MetaNetX MNXR103367

5. ATP:pyridoxal 5'-phosphotransferase, EC 2.7.1.35
   Adenosine 5-triphosphate + H+, proton + Pyridoxal + 0.447034 prot_standard -> Adenosine 5-diphosphate + Pyridoxal phosphate  (chloroplast)
   Rhea 10224, 10225; KEGG R00174; MetaNetX MNXR103361
   Note: Imported from aragem model, gpr from Uniprot

6. pyridoxine:NADP+ 4-oxidoreductase (reversible), EC 1.1.1.65
   NADPH + H+, proton + Pyridoxal + 0.756709 prot_Q56Y42 -> NADP+ + Pyridoxine  (chloroplast)
   Genes: At5g53580
   Rhea 16129, 16130; KEGG R01708; MetaNetX MNXR103366
   Note: Imported from aragem model, gpr from Uniprot

7. pyridoxine:NADP+ 4-oxidoreductase, EC 1.1.1.65
   NADP+ + Pyridoxine + 3.7271 prot_Q56Y42 -> NADPH + H+, proton + Pyridoxal  (chloroplast)
   Genes: At5g53580
   Rhea 16129, 16130; KEGG R01708; MetaNetX MNXR103366
   Note: Imported from aragem model, gpr from Uniprot

8. ATP:pyridoxine 5'-phosphotransferase, EC 2.7.1.35
   Adenosine 5-triphosphate + H+, proton + Pyridoxine + 0.447034 prot_standard -> Adenosine 5-diphosphate + Pyridoxine phosphate  (chloroplast)
   Rhea 25108, 25109; KEGG R01909; MetaNetX MNXR103362
   Note: Imported from aragem model, gpr from Uniprot

9. pyridoxine 5'-phosphate:oxygen oxidoreductase, EC 1.4.3.5
   O2, oxygen + Pyridoxine phosphate + 0.499798 prot_Q9LTX3 -> Pyridoxal phosphate + Hydrogen peroxide  (chloroplast)
   Genes: At5g49970
   Rhea 15149, 15150; KEGG R00278; MetaNetX MNXR102438
   Note: Imported from aragem model, gpr from Uniprot

10. pyridoxine-5'-phosphate phosphohydrolase, EC 3.1.3.74
   H2O, water + Pyridoxine phosphate + 0.447034 prot_standard -> Orthophosphate + 2 H+, proton + Pyridoxine  (chloroplast)
   Rhea 25112, 25113; KEGG R01911; MetaNetX MNXR102440
   Note: Imported from aragem model, gpr from Uniprot

11. ATP:pyridoxal 5'-phosphotransferase, EC 2.7.1.35
   Adenosine 5-triphosphate + H+, proton + Pyridoxamine + 0.447034 prot_standard -> Adenosine 5-diphosphate + Pyridoxamine phosphate  (chloroplast)
   Rhea 25104, 25105; KEGG R02493; MetaNetX MNXR103357
   Note: Imported from aragem model, gpr from Uniprot

12. pyridoxamine:oxygen oxidoreductase (deaminating) (reversible), EC 1.4.3.5
   Hydrogen peroxide + Pyridoxal + Ammonia + 0.499798 prot_Q9LTX3 -> H2O, water + O2, oxygen + H+, proton + Pyridoxamine  (chloroplast)
   Genes: At5g49970
   Rhea 30775, 30776; KEGG R01710; MetaNetX MNXR103367